Transport reactions in Homo sapiens (part 14 of 21)
Subsystem of blankName (saracardoso/Metabolic_Models), a genome-scale metabolic model of Homo sapiens. It holds 4034 reactions and 586 genes.

2600. Transport of Galactosyl Glucosyl Ceramide, EC 3.2.1.23
   Galactosyl Glucosyl Ceramide [cytosol] <-> Galactosyl Glucosyl Ceramide [lysosome]

2601. Bile Acid Intracellular Transport
   glycocholate [peroxisome] -> glycocholate [cytosol] Closed in the default model.

2602. MAR01852
   glycocholate [cytosol] + lepidimoide [cytosol] -> glycocholate [extracellular] + lepidimoide [extracellular]
   Genes: SLC10A1
   Evidence: PMID 15975683 Closed in the default model.

2603. MAR08879
   glycocholate [extracellular] + HCO3- [cytosol] -> glycocholate [cytosol] + HCO3- [extracellular]
   Genes: SLCO1A2 or SLCO1B3 or SLCO1B1 Closed in the default model.

2604. Bile Acid Intracellular Transport, EC 2.4.1.88
   glycocholate [extracellular] -> glycocholate [cytosol] Closed in the default model.

2605. Transport of Guanosine-5'-Diphosphate, EC 2.1.2.10
   GDP [cytosol] -> GDP [Golgi apparatus] Closed in the default model.

2606. Secretion of L-Glycerate, EC 1.2.3.5
   (S)-Glycerate [cytosol] -> (S)-Glycerate [extracellular]
   Evidence: PMID 9604805

2607. Transport of Trans-Hexadec-2-Enoyl Coenzyme A
   (2E)-hexadecenoyl-CoA [cytosol] -> (2E)-hexadecenoyl-CoA [peroxisome] Closed in the default model.

2608. H+/K+ Gastric/Non-Gastric P-ATPase And ABC ATPase, EC 3.6.3.10
   ATP [cytosol] + H2O [cytosol] + K+ [extracellular] -> ADP [cytosol] + H+ [extracellular] + K+ [cytosol] + Pi [cytosol]
   Genes: ATP4A and ATP4B
   Evidence: PMID 2160952, 7900835 Closed in the default model.

2609. Hydroxymethylglutaryl Coenzyme A Reversible Peroxisomal Transport
   HMG-CoA [cytosol] -> HMG-CoA [peroxisome]
   Evidence: PMID 14713247 Closed in the default model.

2610. H Transporter, Endoplasmic Reticulum
   H+ [cytosol] -> H+ [endoplasmic reticulum] Closed in the default model.

2611. H Transporter, Peroxisome
   H+ [cytosol] -> H+ [peroxisome] Closed in the default model.

2612. Lactose Transport from Golgi to Extracellular (Via Vesicle), EC 1.14.13.9
   lactose [Golgi apparatus] -> lactose [extracellular] Closed in the default model.

2613. Transport of Lipoate  via Sodium Symport
   ATP [cytosol] + H2O [cytosol] + lipoic acid [extracellular] + Na+ [extracellular] -> ADP [cytosol] + H+ [cytosol] + lipoic acid [cytosol] + Na+ [cytosol] + Pi [cytosol]
   Genes: SLC5A6
   Evidence: PMID 10329687, 10334869, 12646417, 15561972, 9516450

2614. Lysophosphatidylcholine Transport
   2-lysolecithin pool [extracellular] <-> 2-lysolecithin pool [cytosol]
   Evidence: PMID 9430701

2615. Monoacylglycerol 2 Transport, EC 1.2.1.5
   1-acylglycerol-3P pool [extracellular] -> 1-acylglycerol-3P pool [cytosol]
   Evidence: PMID 10344773 Closed in the default model.

2616. Sodium Transport (Uniport)
   Na+ [extracellular] -> Na+ [cytosol]
   Genes: SLC5A1 or SLC5A5 or SLC5A3
   Evidence: PMID 10893432, 11024018, 11034615, 12679487, 12748858, 1372904, 15546855, 2490366, 7537337, 7789985, 8063771, 8559252, 8806637, 9341168 Closed in the default model.

2617. Sodium/Ammonium Proton Antiporter
   Na+ [cytosol] + NH4+ [extracellular] -> Na+ [extracellular] + NH4+ [cytosol]
   Genes: SLC9A3 or SLC9A1 or SLC9A2
   Evidence: PMID 10444453, 12845533, 2536298, 2581505, 7631746, 8199403, 8595899 Closed in the default model.

2618. Transport of Ammonium ion via Proton Antiport, EC 2.7.4.6
   H+ [extracellular] + NH4+ [cytosol] <-> H+ [cytosol] + NH4+ [extracellular]
   Genes: RHAG or RHBG
   Evidence: PMID 10444453, 11024028, 12920597, 1417776, 14966114, 15284342, 8595899

2619. Fatty Acid Intracellular Transport
   octanoyl-CoA [cytosol] <-> octanoyl-CoA [peroxisome]

2620. Oxalate Transport Out of Peroxisome, EC 4.1.1.23
   oxalate [peroxisome] -> oxalate [cytosol]
   Evidence: PMID 15240345 Closed in the default model.

2621. Phosphatidate Transport, Nuclear
   phosphatidate-LD-TAG pool [cytosol] -> phosphatidate-LD-TAG pool [nucleus] Closed in the default model.

2622. Phosphatidylcholine Flippase, EC 3.6.3.1
   ATP [cytosol] + H2O [cytosol] + PC-LD pool [mitochondria] -> ADP [cytosol] + H+ [cytosol] + PC-LD pool [cytosol] + Pi [cytosol]
   Genes: ATP10A
   Evidence: PMID 10856717, 11353404

2623. MAR00476
   ATP [cytosol] + H2O [cytosol] + PC-LD pool [cytosol] -> ADP [cytosol] + H+ [cytosol] + PC-LD pool [extracellular] + Pi [cytosol]
   Genes: ABCB4 or ABCA1
   Evidence: PMID 16858612 Closed in the default model.

2624. MAR00734
   PC-LD pool [cytosol] -> PC-LD pool [Golgi apparatus] Closed in the default model.

2625. Transport of Phosphatidylcholine
   PC-LD pool [cytosol] -> PC-LD pool [extracellular]

2626. Phosphatidylcholine Scramblase
   PC-LD pool [cytosol] -> PC-LD pool [nucleus] Closed in the default model.

2627. Fatty Acid Transport via Diffusion, EC 1.14.99.1
   Phytanate [extracellular] <-> Phytanate [cytosol]

2628. Phosphate Transport, Endoplasmic Reticulum
   Pi [endoplasmic reticulum] <-> Pi [cytosol]
   Genes: SLC37A4
   Evidence: PMID 11879177

2629. Phosphate Transporter, Peroxisome, EC 2.4.1.198
   Pi [cytosol] <-> Pi [peroxisome]

2630. Transport of Pristanal, Peroxisomal
   2(S)-pristanal [peroxisome] -> 2(S)-pristanal [cytosol] Closed in the default model.

2631. Transport of Pristanic Acid, Peroxisomal, EC 1.13.11.27
   pristanic acid [peroxisome] <-> pristanic acid [cytosol]

2632. Transport (ATP-Dependent) into Extracellular Space
   ATP [cytosol] + H2O [cytosol] + pristanic acid [cytosol] -> ADP [cytosol] + H+ [cytosol] + Pi [cytosol] + pristanic acid [extracellular]
   Evidence: PMID 9831619, 5555776, 23104810

2633. Fatty Acid Retinol Efflux
   retinyl-ester [cytosol] -> retinyl-ester [extracellular]
   Evidence: PMID 1503811

2634. Fatty Acid Retinol Efflux (9-Cis)
   Fatty Acid 9-Cis-Retinol [cytosol] -> Fatty Acid 9-Cis-Retinol [extracellular]
   Evidence: PMID 1503811 Closed in the default model.

2635. Ser/Thr Transport (from Golgi to Lysosome)
   Protein-Linked Serine Or Threonine Residue (O-Glycosylation Site) [Golgi apparatus] <-> Protein-Linked Serine Or Threonine Residue (O-Glycosylation Site) [lysosome]
   Evidence: PMID 10811962, 11161786

2636. Bile Acid Intracellular Transport, EC 3.2.1.26
   taurocholate [peroxisome] -> taurocholate [cytosol] Closed in the default model.

2637. Bile Acid Intracellular Transport
   taurochenodeoxycholate [peroxisome] -> taurochenodeoxycholate [cytosol] Closed in the default model.

2638. Thiamine Monophosphate Transport in via Anion Antiport
   H2O [cytosol] + thiamin-P [extracellular] -> H2O [extracellular] + thiamin-P [cytosol]
   Genes: SLC19A1
   Evidence: PMID 10542220, 14770311 Closed in the default model.

2639. Thiamine Diphosphate Transport in via Anion Antiport, Mitochondria
   2 H2O [mitochondria] + thiamin-PP [cytosol] -> 2 H2O [cytosol] + thiamin-PP [mitochondria]
   Evidence: PMID 12014993 Closed in the default model.

2640. Thiamine Triphosphate Transport in via Anion Antiport
   3 H2O [extracellular] + thiamin-PPP [cytosol] -> 3 H2O [cytosol] + thiamin-PPP [extracellular]
   Genes: SLC19A1
   Evidence: PMID 10542220, 14770311 Closed in the default model.

2641. Fatty Acid Intracellular Transport
   (5Z,8Z,11Z,14Z,17Z)-eicosapentaenoyl-CoA [cytosol] -> (5Z,8Z,11Z,14Z,17Z)-eicosapentaenoyl-CoA [peroxisome] Closed in the default model.

2642. 27 Hydroxy Cholesterol Transport
   26-hydroxycholesterol [endoplasmic reticulum] -> 26-hydroxycholesterol [mitochondria] Closed in the default model.

2643. Transport of 26-Hydroxycholesterol, Intracellular
   26-hydroxycholesterol [mitochondria] -> 26-hydroxycholesterol [cytosol] Closed in the default model.

2644. Transport of 26-Hydroxycholesterol, Extracellular Space, within Lipoproteins
   26-hydroxycholesterol [cytosol] -> 26-hydroxycholesterol [extracellular]
   Evidence: PMID 10998465

2645. 24 Trihydroxy Cholesterol Transport, EC 6.2.1.7
   cholest-5-ene-3beta,7alpha,24(S)-triol [endoplasmic reticulum] -> cholest-5-ene-3beta,7alpha,24(S)-triol [cytosol] Closed in the default model.

2646. 24 Trihydroxy Cholesterol Transport, EC 6.2.1.7
   cholest-5-ene-3beta,7alpha,24(S)-triol [cytosol] -> cholest-5-ene-3beta,7alpha,24(S)-triol [extracellular] Closed in the default model.

2647. 25 Trihydroxy Cholesterol Transport, EC 6.2.1.7
   cholest-5-ene-3beta,7alpha,25-triol [endoplasmic reticulum] -> cholest-5-ene-3beta,7alpha,25-triol [cytosol] Closed in the default model.

2648. 25 Trihydroxy Cholesterol Transport, EC 6.2.1.7
   cholest-5-ene-3beta,7alpha,25-triol [cytosol] -> cholest-5-ene-3beta,7alpha,25-triol [extracellular] Closed in the default model.

2649. 27 Trihydroxy Cholesterol Transport
   cholest-5-ene-3beta,7alpha,27-triol [endoplasmic reticulum] -> cholest-5-ene-3beta,7alpha,27-triol [cytosol] Closed in the default model.

2650. 27 Trihydroxy Cholesterol Transport
   cholest-5-ene-3beta,7alpha,27-triol [cytosol] -> cholest-5-ene-3beta,7alpha,27-triol [extracellular] Closed in the default model.

2651. Transport Reaction
   arachidonate [lysosome] -> arachidonate [endoplasmic reticulum]
   Evidence: PMID 11023036, 12739169, 12856180, 12883891, 1554704, 18021224, 4553030, 793184, 8725559, 8781017 Closed in the default model.

2652. Transport Reaction
   palmitate [lysosome] -> palmitate [endoplasmic reticulum]
   Evidence: PMID 11023036, 12739169, 12856180, 12883891, 1554704, 18021224, 4553030, 793184, 8725559, 8781017 Closed in the default model.

2653. Solute Carrier Family 27 (Fatty Acid Transporter), Member 5 Tcdb:4.C.1.1.5 Tcdb:4.C.1.1.8
   stearidonic acid [lysosome] -> stearidonic acid [endoplasmic reticulum]
   Genes: SLC27A5
   Evidence: PMID 11023036, 12739169, 12856180, 12883891, 1554704, 18021224, 4553030, 793184, 8725559, 8781017 Closed in the default model.

2654. Vesicular Transport
   linoleate [lysosome] -> linoleate [endoplasmic reticulum]
   Evidence: PMID 11023036, 12739169, 12856180, 12883891, 1554704, 18021224, 4553030, 793184, 8725559, 8781017 Closed in the default model.

2655. Postulated Transport Reaction
   choloyl-CoA [endoplasmic reticulum] <-> choloyl-CoA [cytosol]
   Evidence: PMID 10884298, 6469982

2656. MAR01656
   choloyl-CoA [cytosol] -> choloyl-CoA [peroxisome]
   Evidence: PMID 10884298, 6469982 Closed in the default model.

2657. MAR07758
   choloyl-CoA [cytosol] + H+ [inner mitochondria] -> choloyl-CoA [mitochondria] + H+ [mitochondria]
   Genes: DBI

2658. Postulated Transport Reaction
   25(R)DHCA-CoA [endoplasmic reticulum] + ATP [endoplasmic reticulum] + H2O [endoplasmic reticulum] -> 25(R)DHCA-CoA [peroxisome] + ADP [endoplasmic reticulum] + H+ [endoplasmic reticulum] + Pi [endoplasmic reticulum]
   Evidence: PMID 12543708, 17034878 Closed in the default model.

2659. Vesicular Transport
   ATP [peroxisome] + H2O [peroxisome] + taurocholate [peroxisome] -> ADP [peroxisome] + H+ [peroxisome] + Pi [peroxisome] + taurocholate [extracellular]
   Evidence: PMID 12663868, 14716480, 15209530, 15297262, 1599411, 17416343, 9068608 Closed in the default model.

2660. Vesicular Transport
   ATP [peroxisome] + H2O [peroxisome] + taurochenodeoxycholate [peroxisome] -> ADP [peroxisome] + H+ [peroxisome] + Pi [peroxisome] + taurochenodeoxycholate [extracellular]
   Evidence: PMID 15297262, 17416343 Closed in the default model.

2661. Vesicular Transport, EC 3.1.1.13
   gamma-linolenate [lysosome] -> gamma-linolenate [endoplasmic reticulum]
   Evidence: PMID 11023036, 12739169, 12856180, 12883891, 1554704, 18021224, 4553030, 793184, 8725559, 8781017 Closed in the default model.

2662. Vesicular Transport, EC 3.1.1.13
   oleate [lysosome] -> oleate [endoplasmic reticulum]
   Evidence: PMID 11023036, 12739169, 12856180, 12883891, 1554704, 18021224, 4553030, 793184, 8725559, 8781017 Closed in the default model.

2663. Vesicular Transport, EC 3.1.1.13
   palmitolate [lysosome] -> palmitolate [endoplasmic reticulum]
   Evidence: PMID 11023036, 12739169, 12856180, 12883891, 1554704, 18021224, 4553030, 793184, 8725559, 8781017 Closed in the default model.

2664. Vesicular Transport
   linolenate [lysosome] -> linolenate [endoplasmic reticulum]
   Evidence: PMID 11023036, 12739169, 12856180, 12883891, 1554704, 18021224, 4553030, 793184, 8725559, 8781017 Closed in the default model.

2665. Vesicular Transport
   dihomo-gamma-linolenate [lysosome] -> dihomo-gamma-linolenate [endoplasmic reticulum]
   Evidence: PMID 11023036, 12739169, 12856180, 12883891, 1554704, 18021224, 4553030, 793184, 8725559, 8781017 Closed in the default model.

2666. Free Diffusion, EC 4.2.1.1
   formaldehyde [extracellular] <-> formaldehyde [cytosol]
   Evidence: PMID 10938543, 11493685, 12713833, 12747791, 14640555, 17259996, 17504134, 17826101, 7011879, 7672338

2667. MAR08532
   formaldehyde [cytosol] -> formaldehyde [mitochondria] Closed in the default model.

2668. MAR03867
   formaldehyde [cytosol] -> formaldehyde [peroxisome] Closed in the default model.

2669. MAR08531
   formaldehyde [cytosol] -> formaldehyde [lysosome] Closed in the default model.

2670. Facilitated Diffusion, EC 4.2.1.1
   Pi [cytosol] -> Pi [extracellular]
   Evidence: PMID 10938543, 11493685, 12713833, 12747791, 14640555, 17259996, 17504134, 17826101, 7011879, 7672338

2671. Postulated Transport Reaction, EC 2.3.1.86
   palmitoleoyl-CoA [cytosol] <-> palmitoleoyl-CoA [mitochondria]

2672. Utilized Transport
   gamma-linolenoyl-CoA [cytosol] <-> gamma-linolenoyl-CoA [endoplasmic reticulum]
   Evidence: PMID 10049700, 10574970, 11389679, 11557028, 11564694, 12824232, 12930836, 14574404, 16288981, 911815

2673. Utilized Transport
   dihomo-gamma-linolenoyl-CoA [cytosol] <-> dihomo-gamma-linolenoyl-CoA [endoplasmic reticulum]
   Evidence: PMID 10049700, 10574970, 11389679, 11557028, 11564694, 12824232, 12930836, 14574404, 16288981, 911815

2674. Phosphate Transport In/Out via Na+ Symporter
   1.5 Na+ [extracellular] + Pi [extracellular] <-> 1.5 Na+ [cytosol] + Pi [cytosol]
   Genes: SLC20A1 or SLC20A2
   Evidence: PMID 12759754

2675. Transport of Acetylcarnitine from Peroxisomes to Cytosol
   O-acetylcarnitine [peroxisome] -> O-acetylcarnitine [cytosol]
   Genes: SLC25A20
   Evidence: PMID 11257506 Closed in the default model.

2676. O-Acetylcarnintine Transport into Mitochondria via Diffusion, EC 3.1.3.2
   O-acetylcarnitine [cytosol] <-> O-acetylcarnitine [mitochondria]
   Genes: SLC25A20
   Evidence: PMID 14598172, 977593

2677. Transport of O-Acetylcarnitine
   Na+ [cytosol] + O-acetylcarnitine [cytosol] <-> Na+ [extracellular] + O-acetylcarnitine [extracellular]
   Genes: SLC22A5

2678. Transport of Acetyl Carnitine
   O-acetylcarnitine [extracellular] -> O-acetylcarnitine [cytosol] Closed in the default model.

2679. Transport of Dimethylnonanoylcarnitine from Peroxisomes to Cytosol
   4,8-dimethylnonanoylcarnitine [peroxisome] -> 4,8-dimethylnonanoylcarnitine [cytosol]
   Genes: SLC25A20 Closed in the default model.

2680. Transport of Docosapentenoylcoa into Peroxisomes.
   (4Z,7Z,10Z,13Z,16Z)-docosapentaenoyl-CoA [cytosol] + ATP [cytosol] + H2O [cytosol] -> (4Z,7Z,10Z,13Z,16Z)-docosapentaenoyl-CoA [peroxisome] + ADP [cytosol] + H+ [cytosol] + Pi [cytosol]
   Genes: ABCD1 and ABCD2
   Evidence: PMID 18854420 Closed in the default model.

2681. Transport of 13-Docosenoylcoa into Peroxisomes
   ATP [cytosol] + H2O [cytosol] + 13-Docosenoyl Coenzyme A [cytosol] -> ADP [cytosol] + H+ [cytosol] + Pi [cytosol] + 13-Docosenoyl Coenzyme A [peroxisome]
   Genes: ABCD1 and ABCD2
   Evidence: PMID 18854420 Closed in the default model.

2682. Transport of Behenoylcoa into Peroxisomes
   ATP [cytosol] + docosanoyl-CoA [cytosol] + H2O [cytosol] -> ADP [cytosol] + docosanoyl-CoA [peroxisome] + H+ [cytosol] + Pi [cytosol]
   Genes: ABCD1 and ABCD2
   Evidence: PMID 18854420 Closed in the default model.

2683. Transport of Nervonylcoa into Peroxisomes
   (15Z)-tetracosenoyl-CoA [cytosol] + ATP [cytosol] + H2O [cytosol] -> (15Z)-tetracosenoyl-CoA [peroxisome] + ADP [cytosol] + H+ [cytosol] + Pi [cytosol]
   Genes: ABCD1 and ABCD2
   Evidence: PMID 18854420 Closed in the default model.

2684. Transport of Phytanoylcoa from Cytosol to Peroxisomes.
   ATP [cytosol] + H2O [cytosol] + phytanoyl-CoA [cytosol] -> ADP [cytosol] + H+ [cytosol] + phytanoyl-CoA [peroxisome] + Pi [cytosol]
   Genes: ABCD3
   Evidence: PMID 11356164

2685. Transport of Stearidonylcoa into Peroxisomes.
   (6Z,9Z,12Z,15Z)-octadecatetraenoyl-CoA [cytosol] + ATP [cytosol] + H2O [cytosol] -> ADP [cytosol] + H+ [cytosol] + Pi [cytosol] + (6Z,9Z,12Z,15Z)-octadecatetraenoyl-CoA [peroxisome]
   Genes: ABCD1 Closed in the default model.

2686. Transport of Alanylalanine by the Apical Pept1 Amino Acid Transporters
   H+ [extracellular] + D-alanyl-D-alanine [extracellular] -> H+ [cytosol] + D-alanyl-D-alanine [cytosol]
   Genes: SLC15A1
   Evidence: PMID 7858848, 14965252, 14977407, 10330047 Closed in the default model.

2687. Transport of L-Carnosine by the Apical Pept1 Amino Acid Transporters
   H+ [extracellular] + carnosine [extracellular] -> carnosine [cytosol] + H+ [cytosol]
   Genes: SLC15A1
   Evidence: PMID 7858848, 14965252, 14977407, 10330047 Closed in the default model.

2688. Transport of Carnosine
   carnosine [extracellular] <-> carnosine [cytosol]

2689. Transport of Glycyl-Glycine by the Apical Pept1 Amino Acid Transporters
   Glycyl-Glycine [extracellular] -> Glycyl-Glycine [cytosol]
   Genes: SLC15A1
   Evidence: PMID 7858848, 14965252, 14977407, 10330047

2690. Transport of Glycylphenylalanine by the Apical Pept1 Amino Acid Transporters
   H+ [extracellular] + Glycyl-Phenylalanine [extracellular] -> H+ [cytosol] + Glycyl-Phenylalanine [cytosol]
   Genes: SLC15A1
   Evidence: PMID 7858848, 14965252, 14977407, 10330047 Closed in the default model.

2691. Transport of Glycylsarcosine by the Apical Pept1 Amino Acid Transporters
   H+ [extracellular] + Glycylsarcosine [extracellular] -> H+ [cytosol] + Glycylsarcosine [cytosol]
   Genes: SLC15A1
   Evidence: PMID 7858848, 14965252, 14977407, 10330047

2692. Transport of L-Histidine by Hpt3 Or Hpt4 Peptide Transporters
   H+ [lysosome] + histidine [lysosome] -> H+ [cytosol] + histidine [cytosol]
   Genes: SLC15A3 or SLC15A4
   Evidence: PMID 16289537, 12905028, 17681807

2693. Transport of Leucylglycine by the Apical Pept1 Amino Acid Transporters
   H+ [extracellular] + Leucyl-Glycine [extracellular] -> H+ [cytosol] + Leucyl-Glycine [cytosol]
   Genes: SLC15A1
   Evidence: PMID 7858848, 14965252, 14977407, 10330047 Closed in the default model.

2694. Hydrolysis of Leucylglycine
   H2O + Leucyl-Glycine -> glycine + leucine  (cytosol) Closed in the default model.

2695. Efflux of Alpha-Tocopherol into the Lyphatics in Chylomicrons
   alpha-tocopherol [cytosol] + ATP [cytosol] + H2O [cytosol] -> ADP [cytosol] + alpha-tocopherol [extracellular] + H+ [cytosol] + Pi [cytosol]
   Genes: ABCA1
   Evidence: PMID 15213020, 17320165 Closed in the default model.

2696. Transport of 3Aib_D into Mitochondria
   D-3-amino-isobutanoate [cytosol] -> D-3-amino-isobutanoate [mitochondria] Closed in the default model.

2697. Diffusion of S-Adenosyl-L-Homocysteine
   SAH [mitochondria] <-> SAH [cytosol]
   Evidence: PMID 8283303

2698. Transport of Q10
   ubiquinone [extracellular] <-> ubiquinone [cytosol]

2699. Transport of dATP into Mitochondria
   dATP [cytosol] -> dATP [mitochondria]
   Evidence: PMID 16816105, 17403938 Closed in the default model.

2700. Transport of dCTP into Mitochondria
   dCTP [cytosol] -> dCTP [mitochondria]
   Evidence: PMID 16816105, 17403938 Closed in the default model.

2701. Transport of dGTP into Mitochondria
   dGTP [cytosol] -> dGTP [mitochondria]
   Evidence: PMID 16816105, 17403938 Closed in the default model.

2702. Transport of Dihydroxyacetone Phosphate into Cytosol
   DHAP [mitochondria] -> DHAP [cytosol]

2703. MAR04393
   DHAP [cytosol] -> DHAP [peroxisome]
   Evidence: PMID 17045662 Closed in the default model.

2704. Transport of Dihydroxyacetone Phosphate
   DHAP [extracellular] <-> DHAP [cytosol]

2705. Transport of dTTP into Mitochondria
   dTTP [cytosol] -> dTTP [mitochondria]
   Evidence: PMID 16816105, 17403938 Closed in the default model.

2706. Acid Phosphatase (FMN), Extracellular
   H2O + FMN -> Pi + riboflavin  (extracellular)
   Genes: ACP1 or ALPI Closed in the default model.

2707. MAR06505
   riboflavin [cytosol] <-> riboflavin [extracellular]

2708. MAR08730
   ATP [cytosol] + H2O [cytosol] + riboflavin [extracellular] -> ADP [cytosol] + H+ [cytosol] + Pi [cytosol] + riboflavin [cytosol]
   Genes: SLC52A3 Closed in the default model.

2709. Secretion of Riboflavin
   ATP [cytosol] + H2O [cytosol] + riboflavin [cytosol] -> ADP [cytosol] + H+ [cytosol] + Pi [cytosol] + riboflavin [extracellular]
   Genes: SLC52A1 or SLC52A2
   Evidence: PMID 21854757, 20463145 Closed in the default model.

2710. K Transport
   H+ [cytosol] + K+ [extracellular] -> H+ [extracellular] + K+ [cytosol] Closed in the default model.

2711. Transport of NAD into Mitochondria
   NAD+ [cytosol] -> NAD+ [mitochondria] Closed in the default model.

2712. (R)-Pantetheine Amidohydrolase
   H2O + pantetheine -> pantothenate + cysteamine  (extracellular)

2713. Cysteamine:Oxygen Oxidoreductase, Extracellular
   O2 + cysteamine -> H+ + hypotaurine  (extracellular) Closed in the default model.

2714. MAR04721
   Na+ [extracellular] + pantothenate [extracellular] -> Na+ [cytosol] + pantothenate [cytosol]
   Genes: SLC5A6
   Evidence: PMID 10334869, 12603856, 17024033, 9516450

2715. Release of Pantothenate
   pantothenate [cytosol] -> pantothenate [extracellular]
   Evidence: PMID 21749321 Closed in the default model.

2716. MAR08930
   ATP [cytosol] + H2O [cytosol] + 2 Na+ [extracellular] + pantothenate [extracellular] -> ADP [cytosol] + H+ [cytosol] + 2 Na+ [cytosol] + pantothenate [cytosol] + Pi [cytosol]
   Genes: SLC5A6

2717. Transport of (R)-Pantothenate
   pantothenate [extracellular] <-> pantothenate [cytosol]

2718. MAR09607
   2 Na+ [extracellular] + pantothenate [extracellular] -> 2 Na+ [cytosol] + pantothenate [cytosol]
   Genes: SLC5A6

2719. Pantothenate Sodium Symporter Ii
   ATP [cytosol] + H2O [cytosol] + Na+ [extracellular] + pantothenate [extracellular] -> ADP [cytosol] + H+ [cytosol] + Na+ [cytosol] + pantothenate [cytosol] + Pi [cytosol]
   Genes: SLC5A6
   Evidence: PMID 10329687, 10334869, 12646417, 15561972, 9516450

2720. Diphopshate Transporter, Mitochondrial
   PPi [cytosol] -> PPi [mitochondria] Closed in the default model.

2721. Phosphopantetheine Adenylyltransferase, Extracellular
   ATP + H+ + phosphopantetheine -> PPi + dephospho-CoA  (extracellular) Closed in the default model.

2722. Transport of Ubiquinol into Lymph
   ubiquinol [cytosol] <-> ubiquinol [extracellular]
   Evidence: PMID 17482886

2723. Secretion of Sulfocysteine into Extracellular Space
   S-Sulfo-L-Cysteine [cytosol] -> S-Sulfo-L-Cysteine [extracellular]
   Evidence: PMID 2621485 Closed in the default model.

2724. Transport of Ubiquinol into Cytosol
   ubiquinol [mitochondria] <-> ubiquinol [cytosol]

2725. Transport of Ubiquinone into Mitochondria
   ubiquinone [cytosol] -> ubiquinone [mitochondria] Closed in the default model.

2726. Transport of 3- (4-Hydroxyphenyl)Pyruvate
   4-hydroxyphenylpyruvate [extracellular] <-> 4-hydroxyphenylpyruvate [cytosol]

2727. MAR06781
   4-hydroxyphenylpyruvate [cytosol] + H+ [cytosol] -> 4-hydroxyphenylpyruvate [mitochondria] + H+ [mitochondria] Closed in the default model.

2728. Transport of 3-Methyl-2-Oxobutanoate
   3-methyl-2-oxobutyrate [extracellular] <-> 3-methyl-2-oxobutyrate [cytosol]

2729. MAR03746
   3-methyl-2-oxobutyrate [cytosol] <-> 3-methyl-2-oxobutyrate [mitochondria]

2730. 3-Methyl-2-Oxobutanoate Mitochondrial Transport via Proton Symport
   3-methyl-2-oxobutyrate [cytosol] + H+ [cytosol] -> 3-methyl-2-oxobutyrate [mitochondria] + H+ [mitochondria]
   Evidence: PMID 8428987 Closed in the default model.

2731. Transport of 3-Methyl-2-Oxopentanoate
   2-oxo-3-methylvalerate [extracellular] <-> 2-oxo-3-methylvalerate [cytosol]

2732. MAR08093
   2-oxo-3-methylvalerate [cytosol] + H+ [cytosol] -> 2-oxo-3-methylvalerate [mitochondria] + H+ [mitochondria] Closed in the default model.

2733. Transport of 4-Methyl-2-Oxopentanoate
   4-methyl-2-oxopentanoate [extracellular] <-> 4-methyl-2-oxopentanoate [cytosol]

2734. MAR08099
   4-methyl-2-oxopentanoate [cytosol] + H+ [cytosol] -> 4-methyl-2-oxopentanoate [mitochondria] + H+ [mitochondria] Closed in the default model.

2735. Transport of 5-S-Methyl-5-Thioadenosine
   5-methylthioadenosine [extracellular] <-> 5-methylthioadenosine [cytosol]

2736. Transport of 5-Oxoprolinate
   2 Na+ [extracellular] + 5-oxoproline [extracellular] <-> 5-oxoproline [cytosol] + 2 Na+ [cytosol]

2737. Transport of S-Adenosyl-L-Homocysteine
   SAH [extracellular] -> SAH [cytosol] Closed in the default model.

2738. Transport of 5-Amino-1- (5-Phospho-D-Ribosyl)Imidazole-4-Carboxamide, EC 1.1.1.44
   AICAR [extracellular] -> AICAR [cytosol] Closed in the default model.

2739. Transport of Anthranilate
   anthranilate [extracellular] <-> anthranilate [cytosol]

2740. Transport of N-Carbamoyl-L-Aspartate
   N-carbamoyl-L-aspartate [extracellular] <-> N-carbamoyl-L-aspartate [cytosol]

2741. Transport of Glyceraldehyde
   Na+ [extracellular] + glyceraldehyde [extracellular] <-> glyceraldehyde [cytosol] + Na+ [cytosol]

2742. Transport of L-Kynurenine
   kynurenine [extracellular] -> kynurenine [cytosol]
   Genes: SLC43A1 or SLC43A2 Closed in the default model.

2743. Transport of 3-Ureidopropionate
   H+ [extracellular] + 3-ureidopropionate [extracellular] -> 3-ureidopropionate [cytosol] + H+ [cytosol] Closed in the default model.

2744. Transport of 3-Ureidopropionate
   3-ureidopropionate [extracellular] -> 3-ureidopropionate [cytosol] Closed in the default model.

2745. Transport of Kynurenic Acid
   4-hydroxy-2-quinolinecarboxylic acid [extracellular] -> 4-hydroxy-2-quinolinecarboxylic acid [cytosol] Closed in the default model.

2746. Transport of 3-Hydroxyanthranilate
   3-hydroxyanthranilate [extracellular] <-> 3-hydroxyanthranilate [cytosol]

2747. Transport of 2-Phospho-D-Glycerate
   2-phospho-D-glycerate [extracellular] <-> 2-phospho-D-glycerate [cytosol]

2748. Transport of Choline Phosphate
   phosphocholine [extracellular] <-> phosphocholine [cytosol]

2749. MAR08244
   phosphocholine [cytosol] -> phosphocholine [lysosome] Closed in the default model.

2750. MAR08243
   phosphocholine [cytosol] -> phosphocholine [Golgi apparatus] Closed in the default model.

2751. Choline Phosphate Intracellular Transport
   phosphocholine [cytosol] -> phosphocholine [nucleus] Closed in the default model.

2752. Transport of Cystine
   L-cystathionine [extracellular] <-> L-cystathionine [cytosol]

2753. Transport of dCMP
   dCMP [extracellular] <-> dCMP [cytosol]

2754. Transport of Dimethylglycine
   dimethylglycine [extracellular] <-> dimethylglycine [cytosol]

2755. MAR08438
   dimethylglycine [cytosol] -> dimethylglycine [mitochondria] Closed in the default model.

2756. Transport of Fumarate
   fumarate [extracellular] <-> fumarate [cytosol]

2757. MAR03971
   fumarate [cytosol] + Pi [mitochondria] -> fumarate [mitochondria] + Pi [cytosol]
   Genes: SLC25A10 Closed in the default model.

2758. MAR06521
   fumarate [cytosol] + thiosulfate [mitochondria] -> fumarate [mitochondria] + thiosulfate [cytosol]
   Genes: SLC25A10 Closed in the default model.

2759. MAR08741
   fumarate [cytosol] + sulfite [mitochondria] -> fumarate [mitochondria] + sulfite [cytosol]
   Genes: SLC25A10 Closed in the default model.

2760. MAR08742
   fumarate [cytosol] + sulfate [mitochondria] -> fumarate [mitochondria] + sulfate [cytosol]
   Genes: SLC25A10 Closed in the default model.

2761. Transport of Glycerophosphocholine
   sn-glycerol-3-PC [extracellular] <-> sn-glycerol-3-PC [cytosol]

2762. Transport of D-Glucuronate
   glucuronate [extracellular] <-> glucuronate [cytosol]

2763. MAR08887
   glucuronate [cytosol] + H+ [cytosol] <-> glucuronate [lysosome] + H+ [lysosome]
   Genes: SLC17A5

2764. MAR08886
   glucuronate [cytosol] -> glucuronate [endoplasmic reticulum] Closed in the default model.

2765. Transport of Xanthine
   xanthine [extracellular] <-> xanthine [cytosol]

2766. MAR04647
   xanthine [cytosol] -> xanthine [peroxisome] Closed in the default model.

2767. Transport of XMP
   xanthosine-5-phosphate [extracellular] -> xanthosine-5-phosphate [cytosol] Closed in the default model.

2768. Transport of Xanthosine
   xanthosine [extracellular] <-> xanthosine [cytosol]

2769. Transport of 3-Phospho-D-Glycerate
   3-phospho-D-glycerate [extracellular] <-> 3-phospho-D-glycerate [cytosol]

2770. MAR04367
   3-phospho-D-glycerate [cytosol] -> 3-phospho-D-glycerate [mitochondria]
   Evidence: PMID 4358819 Closed in the default model.

2771. Transport of UDP-Glucuronate
   UDP-glucuronate [extracellular] <-> UDP-glucuronate [cytosol]

2772. MAR07568, EC 2.4.1.212
   UDP-glucuronate [cytosol] + UDP-N-acetylglucosamine [cytosol] -> 2 H+ [cytosol] + hyaluronan biosynthesis, precursor 1 [extracellular] + 2 UDP [cytosol]
   Genes: HAS3 or HAS1 or HAS2 Closed in the default model.

2773. MAR07569, EC 2.4.1.212
   hyaluronan biosynthesis, precursor 1 [extracellular] + UDP-glucuronate [cytosol] + UDP-N-acetylglucosamine [cytosol] -> 2 H+ [cytosol] + hyaluronate [extracellular] + 2 UDP [cytosol]
   Genes: HAS3 or HAS1 or HAS2 Closed in the default model.

2774. MAR07570
   hyaluronate [extracellular] -> hyaluronate [lysosome]

2775. MAR04123
   UDP-glucuronate [cytosol] -> UDP-glucuronate [endoplasmic reticulum]
   Evidence: PMID 16611737, 18307097 Closed in the default model.

2776. Transport of IMP
   IMP [extracellular] <-> IMP [cytosol]

2777. Transport of Glycerophosphoric Acid
   sn-glycerol-3-phosphate [extracellular] <-> sn-glycerol-3-phosphate [cytosol]

2778. MAR06389
   Pi [mitochondria] + sn-glycerol-3-phosphate [cytosol] -> Pi [cytosol] + sn-glycerol-3-phosphate [mitochondria]
   Genes: SLC37A1
   Evidence: PMID 12811562 Closed in the default model.

2779. MAR08891
   sn-glycerol-3-phosphate [cytosol] -> sn-glycerol-3-phosphate [mitochondria]

2780. MAR05414
   sn-glycerol-3-phosphate [cytosol] -> sn-glycerol-3-phosphate [peroxisome]
   Evidence: PMID 17045662 Closed in the default model.

2781. Formation of Glycerol-3-Phosphate, EC 3.1.1.4
   Glycerol 2-Phosphate <-> sn-glycerol-3-phosphate  (cytosol)
   Evidence: PMID 182119, 3829393

2782. Transport of Nicotinate D-Ribonucleotide
   nicotinate ribonucleotide [extracellular] <-> nicotinate ribonucleotide [cytosol]

2783. MAR04275
   nicotinate ribonucleotide [cytosol] -> nicotinate ribonucleotide [nucleus] Closed in the default model.

2784. Transport of Orotidylic Acid
   orotidine-5-phosphate [extracellular] <-> orotidine-5-phosphate [cytosol]

2785. Heme Transport by ABCg2
   ATP [cytosol] + H2O [cytosol] + heme [cytosol] -> ADP [cytosol] + H+ [cytosol] + heme [extracellular] + Pi [cytosol]
   Genes: ABCG2 Closed in the default model.

2786. Transport of L-Arginosuccinic Acid
   argininosuccinate [cytosol] -> argininosuccinate [extracellular]

2787. Transport of Azelaic Acid (C08261, Azelate), Extracellular
   azelaic acid [cytosol] <-> azelaic acid [extracellular]

2788. Secretion of 3-Methyl-Thio-Propionate, EC 3.1.1.3
   3-Methyl-Thio-Propionate [cytosol] -> 3-Methyl-Thio-Propionate [extracellular]
   Evidence: PMID 3899101, 3085650, 1770796, 3689352 Closed in the default model.

2789. Transport of Phenyl Lactate, EC 3.1.1.4
   H+ [cytosol] + Phenyllactate [cytosol] -> H+ [extracellular] + Phenyllactate [extracellular] Closed in the default model.

2790. Transport of 21-Hydroxypregnenolone, Active Transport, EC 3.1.1.4
   21-hydroxypregnenolone [cytosol] + ATP [cytosol] + H2O [cytosol] -> ADP [cytosol] + H+ [cytosol] + Pi [cytosol] + 21-hydroxypregnenolone [extracellular] Closed in the default model.

2791. Transport of 21-Hydroxypregnenolone, Diffusion, EC 3.1.1.4
   21-hydroxypregnenolone [cytosol] <-> 21-hydroxypregnenolone [extracellular]

2792. Transport of 3- (4-Hydroxyphenyl)Lactate, EC 3.1.1.4
   4-hydroxyphenyllactate [cytosol] + H+ [cytosol] <-> H+ [extracellular] + 4-hydroxyphenyllactate [extracellular]

2793. Transport of 3- (3-Hydroxy-Phenyl)Propionate Hydroxy Derivative Glucuronide into Urine, EC 3.1.1.4
   3-(3-Hydroxy-Phenyl)Propionate Hydroxy Derivative Glucuronide [cytosol] <-> 3-(3-Hydroxy-Phenyl)Propionate Hydroxy Derivative Glucuronide [extracellular]
   Evidence: PMID 11375750

2794. Transpot of 3-Hydroxypropionate, EC 3.1.1.4
   hydracrylate [cytosol] <-> hydracrylate [extracellular]

2795. Transport of 3-Methoxytyramine, Diffusion, EC 3.1.1.4
   3-methoxytyramine [cytosol] -> 3-methoxytyramine [extracellular] Closed in the default model.

2796. Transport of 3-Ureidoisobutyrate, Diffusion, EC 3.1.1.4
   3-ureidoisobutyrate [cytosol] -> 3-ureidoisobutyrate [extracellular] Closed in the default model.

2797. Diffusion of 4-Acetamidobutanoate, EC 3.1.1.4
   4-acetamidobutanoate [extracellular] <-> 4-acetamidobutanoate [cytosol]

2798. Transport of 4- (Trimethylammonio)Butanoate, Sodium Symport, EC 3.1.1.4
   gamma-butyrobetaine [cytosol] + Na+ [cytosol] -> Na+ [extracellular] + gamma-butyrobetaine [extracellular] Closed in the default model.

2799. Transport of 4- (Trimethylammonio)Butanoate, Proton Symport, EC 3.1.1.4
   gamma-butyrobetaine [cytosol] + H+ [cytosol] <-> H+ [extracellular] + gamma-butyrobetaine [extracellular]

2800. Transport of 5, 6-Dihydrouracil, Sodium Symport, EC 3.1.1.4
   5,6-Dihydrouracil [cytosol] + Na+ [cytosol] <-> Na+ [extracellular] + 5,6-Dihydrouracil [extracellular]

2801. Transport of 5, 6-Dihydrouracil, Diffusion, EC 3.1.1.4
   5,6-Dihydrouracil [cytosol] -> 5,6-Dihydrouracil [extracellular] Closed in the default model.

2802. Transport of 5(S)-HPETE, Active Transport, EC 3.1.1.4
   5(S)-HPETE [cytosol] + ATP [cytosol] + H2O [cytosol] -> ADP [cytosol] + H+ [cytosol] + Pi [cytosol] + 5(S)-HPETE [extracellular]
   Evidence: PMID 9831619, 5555776, 23104810 Closed in the default model.

2803. Transport of 5(S)-HPETE, Diffusion, EC 3.1.1.4
   5(S)-HPETE [cytosol] <-> 5(S)-HPETE [extracellular]

2804. D-Arabitol Transport via Diffusion, EC 3.1.1.4
   D-Arabitol [extracellular] <-> D-Arabitol [cytosol]

2805. D-Arabitol Transport in via Proton Symporter, EC 3.1.1.4
   H+ [extracellular] + D-Arabitol [extracellular] -> H+ [cytosol] + D-Arabitol [cytosol] Closed in the default model.

2806. Transport of N-Acetyl-L-Glutamate, Diffusion, EC 3.1.1.4
   N-acetyl-L-glutamate [cytosol] -> N-acetyl-L-glutamate [extracellular] Closed in the default model.

2807. Intra-Cellular Transport of Acetyl-Glycine, EC 3.1.1.4
   Acetyl-Glycine [mitochondria] <-> Acetyl-Glycine [cytosol]
   Evidence: PMID 24816252

2808. Extracellular Transport of Acetyl-Glycine, EC 3.1.1.4
   Acetyl-Glycine [cytosol] <-> Acetyl-Glycine [extracellular]
   Evidence: PMID 24816252

2809. Intracellular Transport of Acetyl-Lysine, EC 3.1.1.4
   Acetyl-L-Lysine [mitochondria] -> Acetyl-L-Lysine [cytosol] Closed in the default model.

2810. Transport of Acetyl-Lysine, Extracellular, EC 3.1.1.4
   Acetyl-L-Lysine [cytosol] -> Acetyl-L-Lysine [extracellular] Closed in the default model.

2811. Diffusion of N(2)-Acetyl-L-Ornithine, EC 3.1.1.4
   N-acetylornithine [cytosol] <-> N-acetylornithine [extracellular]

2812. Intra-Cellular Transport of Acetyl-Threonine, EC 3.1.1.4
   Acetyl-Threonine [mitochondria] -> Acetyl-Threonine [cytosol]
   Evidence: PMID 24816252 Closed in the default model.

2813. Extracellular Transport of Acetyl-Threonine, EC 3.1.1.4
   Acetyl-Threonine [cytosol] -> Acetyl-Threonine [extracellular]
   Evidence: PMID 24816252 Closed in the default model.

2814. Transport of Adipic Acid, Diffusion, EC 3.1.1.4
   Adipic Acid [cytosol] <-> Adipic Acid [extracellular]
   Evidence: PMID 20086080, 16829065, 19801636, 10446294

2815. Secretion of 2-Hydroxyadipic Acid, EC 3.1.1.4
   2-Hydroxyadipic Acid [cytosol] -> 2-Hydroxyadipic Acid [extracellular] Closed in the default model.

2816. Transport of Allantoin, EC 3.1.1.4
   allantoin [cytosol] <-> allantoin [extracellular]

2817. Transport of S-Adenosyl-L-Methionine, Paracellular Transport, EC 3.1.1.4
   SAM [cytosol] <-> SAM [extracellular]
   Evidence: PMID 15901349

2818. Secretion of 19-Hydroxyandrost-4-Ene-3, 17-Dione, EC 3.1.2.2
   19-Hydroxyandrost-4-Ene-3,17-Dione [cytosol] -> 19-Hydroxyandrost-4-Ene-3,17-Dione [extracellular] Closed in the default model.

2819. Transport of Biliverdin, EC 3.1.2.2
   biliverdin [cytosol] + Na+ [cytosol] -> Na+ [extracellular] + biliverdin [extracellular] Closed in the default model.

2820. (S)-2-Aminobutanoate, EC 3.1.2.2
   (S)-2-aminobutanoate [cytosol] <-> (S)-2-aminobutanoate [extracellular]

2821. Transport of N-Acetylmethionine, Extracellular, EC 3.1.4.2
   Na+ [cytosol] + N-acetylmethionine [cytosol] -> Na+ [extracellular] + N-acetylmethionine [extracellular]
   Genes: SLC13A3
   Evidence: PMID 15337171, 21554324 Closed in the default model.

2822. Transport of N-Acetylmethionine, Intracellular, EC 3.5.1.17
   N-acetylmethionine [cytosol] -> N-acetylmethionine [mitochondria]
   Evidence: PMID 15337171, 21554324 Closed in the default model.

2823. Transport of Lithocholate, Intracellular
   lithocholate [endoplasmic reticulum] -> lithocholate [cytosol] Closed in the default model.

2824. Transport of Lithocholate, Intracellular
   lithocholate [peroxisome] -> lithocholate [cytosol] Closed in the default model.